Roseburia inulinivorans DSM 16841 (cgj-tang/MAMBO_MCMC_run): Butanoate metabolism
Organism: Roseburia inulinivorans DSM 16841
6 reactions and 3 genes.
The model file names no subsystems; reactions are grouped by the subsystem or pathway that their identifiers have in BiGG, VMH, KEGG or MetaCyc, so a group may be only a fragment of its pathway.

reaction | equation | compartment | EC | gene rule | PMID
ACOAD1i: acyl-CoA dehydrogenase (butanoyl-CoA) | crotonoyl-CoA(4-) + H+ + NADH → Butanoyl-CoA + NAD+ | cytosol | - | 0000000.0.peg.3629 or 0000000.0.peg.99 | -
BTCOAACCOAT: Butyryl-CoA:acetate CoA-transferase | acetate + Butanoyl-CoA → Acetyl-CoA + butyrate | cytosol | 2.8.3.8 | - | -
BTCOADH: Conversion of crotonoyl-CoA to butyryl-CoA by Bcd-Etf complex | crotonoyl-CoA(4-) + Oxidized ferredoxin + 2 H+ + 2 NADH ⇌ Butanoyl-CoA + Reduced ferredoxin + 2 NAD+ | cytosol | - | - | -
FDNADOX_H: Ferredoxin:NAD oxidoreductase, generating a proton motive force | Reduced ferredoxin [cytosol] + NAD+ [cytosol] ⇌ Oxidized ferredoxin [cytosol] + H+ [extracellular] + NADH [cytosol] | several | 1.18.1.3 | - | -
PHPB2i: acetoacetyl-CoA reductase reversible | Acetoacetyl-CoA + H+ + NADPH → (S)-3-hydroxybutanoyl-CoA(4-) + NADP+ | cytosol | - | 0000000.0.peg.3630 | -
3HBCOAE: (S)-3-Hydroxybutanoyl-coa[c] 3-epimerase | (S)-3-hydroxybutanoyl-CoA(4-) ⇌ (R)-3-hydroxybutanoyl-CoA(4-) | cytosol | 5.1.2.3 | - | -